AGORA 1.03 Brevibacillus borstelensis AK1: Reactions with no subsystem
Organism: Brevibacillus borstelensis AK1
11 reactions and 28 genes.

1. ATP synthase (four protons for one ATP) (ATPS4)
   ADP [cytosol] + 4 H+ [extracellular space] + phosphate [cytosol] -> ATP [cytosol] + H2O [cytosol] + 3 H+ [cytosol]
   Genes: 1300222.3.peg.2443 and 1300222.3.peg.2444 and 1300222.3.peg.2445 and 1300222.3.peg.2446 and 1300222.3.peg.2448 and 1300222.3.peg.2449 and 1300222.3.peg.2450 and 1300222.3.peg.2451

2. cytochrome oxidase bd (ubiquinol-8: 2 protons) (CYTBD)
   2 H+ [cytosol] + 0.5 O2 [cytosol] + Ubiquinol-8 [cytosol] -> H2O [cytosol] + 2 H+ [extracellular space] + Ubiquinone-8 [cytosol]
   Genes: 1300222.3.peg.1257 and 1300222.3.peg.1258 and 1300222.3.peg.1259

3. menaquinol oxidase (7:2 protons) (CYTB_B3)
   4 H+ [cytosol] + Menaquinol 7 [cytosol] + 0.5 O2 [cytosol] -> H2O [cytosol] + 4 H+ [extracellular space] + Menaquinone 7 [cytosol]
   Genes: unknown genes and g.31926.CDS.2670 and unknown gene

4. hydrogenase (ubiquinone-8: 2 protons) (HYD1)
   Hydrogen [cytosol] + 2 H+ [cytosol] + Ubiquinone-8 [cytosol] -> 2 H+ [extracellular space] + Ubiquinol-8 [cytosol]
   Genes: unknown genes and (g.31926.CDS.3268 or g.31926.CDS.3295) and unknown genes

5. NADH dehydrogenase (ubiquinone-8 ) (NADH5)
   H+ + NADH + Ubiquinone-8 -> NAD+ + Ubiquinol-8  (cytosol)
   Genes: g.31926.CDS.3066 or g.31926.CDS.3200

6. NADH dehydrogenase (ubiquinone-8 & 3.5 protons) (NADH6), EC 1.6.5.3
   4.5 H+ [cytosol] + NADH [cytosol] + Ubiquinone-8 [cytosol] -> 3.5 H+ [extracellular space] + NAD+ [cytosol] + Ubiquinol-8 [cytosol]
   Genes: g.31926.CDS.2515 and g.31926.CDS.2268 and g.31926.CDS.2506 and g.31926.CDS.2724 and g.31926.CDS.2056 and g.31926.CDS.2304 and g.31926.CDS.2492 and unknown gene and g.31926.CDS.1920 and g.31926.CDS.2110 and g.31926.CDS.2179 and unknown gene and g.31926.CDS.2072 and unknown gene

7. NADH dehydrogenase (demethylmenaquinone-8 & 0 protons) (NADH9)
   2-Demethylmenaquinone 8 + H+ + NADH -> 2-Demethylmenaquinol 8 + NAD+  (cytosol)
   Genes: g.31926.CDS.3200 or g.31926.CDS.3066

8. nitrite Reductase (NADH) (NTRIR2x), EC 1.7.1.15, 1.7.1.4
   5 H+ + 3 NADH + Nitrite -> 2 H2O + 3 NAD+ + Ammonium  (cytosol)
   Genes: unknown genes and g.31926.CDS.3412

9. cytochrome oxidase bd (menaquinol-8: 2 protons) (CYTBD2)
   2 H+ [cytosol] + Menaquinol 8 [cytosol] + 0.5 O2 [cytosol] -> H2O [cytosol] + 2 H+ [extracellular space] + Menaquinone 8 [cytosol]
   Genes: 1300222.3.peg.1257 and 1300222.3.peg.1258 and 1300222.3.peg.1259

10. NADH dehydrogenase (menaquinone-8 & 0 protons) (NADH10)
   H+ + Menaquinone 8 + NADH -> Menaquinol 8 + NAD+  (cytosol)
   Genes: g.31926.CDS.3066 or g.31926.CDS.3200

11. biomass211
   0.0079397 10-Formyltetrahydrofolate + 0.0079397 2-Demethylmenaquinone 8 + 0.0079397 5-Methyltetrahydrofolate + 0.0079397 acyl carrier protein + 0.0018061 Peptidoglycan polymer (n subunits) + 0.0079397 Adenosylcobalamin + 0.0018061 Anteisoheptadecanoyllipoteichoic acid (n=24), linked, unsubstituted + 0.0018061 Anteisoheptadecanoyllipoteichoic acid (n=24), linked, N-acetyl-D-glucosamine + 0.0018061 Anteisoheptadecanoyllipoteichoic acid (n=24), linked, D-alanine substituted + 0.0018061 Anteisoheptadecanoyllipoteichoic acid (n=24), linked, glucose substituted + 0.26756 L-alanine + 0.0079397 S-Adenosyl-L-methionine + 0.1934 L-argininium(1+) + 0.14833 L-asparagine + 0.14833 L-aspartate(1-) + 41.2914 ATP + 0.0079397 calcium(2+) + 0.0079397 Chloride + 0.0085871 cardiolipin (tetraoctadecanoyl, n-C18:0) + 0.0085871 cardiolipin (14-methyl-hexadecanoyl, anteiso-C17) + 0.0085871 cardiolipin (15-methyl-hexadecanoyl, iso-C17) + 0.0079397 CoA + 0.0079397 Co2+ + 0.026124 CTP + 0.0079397 Cu2+ + 0.056954 L-cysteine + 0.0129 dATP + 0.013973 dCTP + 0.013973 dGTP + DNA replication + 0.0129 dTTP + 0.0079397 FAD + 0.0079397 Fe2+ + 0.0079397 Fe3+ + 0.26101 L-glutamine + 0.26101 L-glutamate(1-) + 0.40933 Glycine + 0.0018061 glycerol teichoic acid (n=45), linked, unsubstituted + 0.0018061 glycerol teichoic acid (n=45), linked, D-ala substituted + 0.0018061 glycerol teichoic acid (n=45), linked, glucose substituted + 0.0079397 Reduced glutathione + 0.042403 GTP + 41.257 H+ + 0.081948 L-histidine + 0.0018061 Isoheptadecanoyllipoteichoic acid (n=24), linked, unsubstituted + 0.0018061 Isoheptadecanoyllipoteichoic acid (n=24), linked, N-acetyl-D-glucosamine + 0.0018061 Isoheptadecanoyllipoteichoic acid (n=24), linked, D-alanine substituted + 0.0018061 Isoheptadecanoyllipoteichoic acid (n=24), linked, glucose substituted + 0.27043 L-isoleucine + 0.0079397 potassium + 0.34746 L-leucine + 0.3237 L-lysinium(1+) + 0.1135 L-methionine + 0.0079397 magnesium + 0.0079397 Mn2+ + 0.0079397 Menaquinone 8 + 0.0079397 NAD+ + 0.0079397 NADP+ + 0.0085871 phosphatidylethanolamine (dioctadecanoyl, n-C18:0) + 0.0085871 Phosphatidylethanolamine (14-methyl-hexadecanoyl, anteiso-C17) + 0.0085871 Phosphatidylethanolamine (15-methyl-hexadecanoyl, iso-C17) + 0.0085871 Phosphatidylglycerol (dioctadecanoyl, n-C18:0) + 0.0085871 Phosphatidylglycerol (14-methyl-hexadecanoyl, anteiso-C17) + 0.0085871 Phosphatidylglycerol (15-methyl-hexadecanoyl, iso-C17) + 0.17619 L-phenylalanine + 0.0079397 Protoheme + 0.16103 L-proline + Protein biosynthesis + 0.0079397 Putrescine + 0.0079397 Pyridoxal 5-phosphate + 0.0079397 Ubiquinone-8 + 0.0079397 Riboflavin + RNA transcription + 0.21675 L-serine + 0.0079397 Siroheme + 0.0079397 sulfate + 0.0079397 Spermidine + 0.0018061 Stearoyllipoteichoic acid (n=24), linked, unsubstituted + 0.0018061 Stearoyllipoteichoic acid (n=24), linked, N-acetyl-D-glucosamine + 0.0018061 Stearoyllipoteichoic acid (n=24), linked, D-alanine substituted + 0.0018061 Stearoyllipoteichoic acid (n=24), linked, glucose substituted + 0.0018061 minor teichoic acid (acetylgalactosamine glucose phosphate, n=30) + 0.0079397 5,6,7,8-Tetrahydrofolate + 0.0079397 Thiamine diphosphate + 0.18684 L-threonine + 0.054496 L-tryptophan + 0.11104 L-tyrosine + 0.0018061 Undecaprenyl diphosphate + 0.028225 UTP + 0.30772 L-valine + 0.0079397 Zinc -> 0.0072242 Peptidoglycan polymer (n-1 subunits) + 41.257 ADP + 0.0079397 apoprotein + Produced biomass + 0.0079397 Cobinamide + 0.0079397 5,6-Dimethylbenzimidazole + 45.354 H2O + 41.2491 phosphate + 0.18489 Diphosphate  (cytosol)

Genes: 1300222.3.peg.2443, 1300222.3.peg.2444, 1300222.3.peg.2445, 1300222.3.peg.2446, 1300222.3.peg.2448, 1300222.3.peg.2449, 1300222.3.peg.2450, 1300222.3.peg.2451, 1300222.3.peg.1257, 1300222.3.peg.1258, 1300222.3.peg.1259, g.31926.CDS.2670, g.31926.CDS.3268, g.31926.CDS.3295, g.31926.CDS.3066, g.31926.CDS.3200, g.31926.CDS.2515, g.31926.CDS.2268, g.31926.CDS.2506, g.31926.CDS.2724, g.31926.CDS.2056, g.31926.CDS.2304, g.31926.CDS.2492, g.31926.CDS.1920, g.31926.CDS.2110, g.31926.CDS.2179, g.31926.CDS.2072, g.31926.CDS.3412